Urea cycle in Helicobacter pylori BCS100H1
Subsystem of AGORA2 Helicobacter pylori BCS100H1, a genome-scale metabolic model of Helicobacter pylori BCS100H1, version 2.01. It holds 5 reactions and 7 genes.
Reactions are grouped by the subsystem they have in other AGORA2 strains.

1. Arginase, EC 3.5.3.1
   L-arginine + H2O -> Ornithine + Urea  (cytoplasm)
   Genes: WP_000604445.1 or HPBCS100H1_RS05500
   Rhea 20572; KEGG R00551; MetaNetX MNXR95945

2. Glycine Amidinotransferase, Cytosolic, EC 2.1.4.1
   L-arginine + Glycine <-> guanidinoacetic acid + Ornithine  (cytoplasm)
   Genes: WP_001155133.1 or HPBCS100H1_RS05265
   MetaNetX MNXR100312

3. Ornithine Decarboxylase, EC 4.1.1.17
   H+ + Ornithine -> CO2 + Putrescine  (cytoplasm)
   Genes: HPBCS100H1_RS01855 or WP_000483613.1
   Rhea 22967; KEGG R00670; MetaNetX MNXR102209

4. Spermidine Synthase, EC 2.5.1.16
   S-Adenosylmethioninamine + Putrescine -> 5-Methylthioadenosine + H+ + Spermidine  (cytoplasm)
   Genes: HPBCS100H1_RS03640
   KEGG R01920; MetaNetX MNXR95860

5. L-Glutamate 5-Semialdehyde Dehydratase (Spontaneous)
   L-Glutamate 5-semialdehyde -> 1-Pyrroline-5-carboxylate + H2O + H+  (cytoplasm)
   Rhea 28237; KEGG R03314; MetaNetX MNXR99897